Leptolyngbya_sp.O-77 (paromita98/RECONSTRUCTION-OF-GENOME-SCALE-METABOLIC-MODEL): UDP-N-acetyl-D-galactosamine biosynthesis II
Organism: an organism or community that the file does not name
13 reactions and 6 genes.

reaction | equation | compartment | EC | gene rule | PMID
rxn00216_c0: ATP:D-glucose 6-phosphotransferase | D-Glucose + ATP → H+ + ADP + D-glucose-6-phosphate | cytosol | 2.7.1.1, 2.7.1.2 | NZ_AP017367_1_584197_585234 | -
rxn00558_c0: D-glucose-6-phosphate aldose-ketose-isomerase | D-glucose-6-phosphate ⇌ D-fructose-6-phosphate | cytosol | 5.3.1.9 | NZ_AP017367_1_1253270_1251738 | -
rxn02380_c0: beta-D-Glucose 6-phosphate ketol-isomerase | beta-D-Glucose 6-phosphate ⇌ D-fructose-6-phosphate | cytosol | 5.3.1.9 | NZ_AP017367_1_1253270_1251738 | -
rxn01977_c0: alpha-D-Glucose 6-phosphate ketol-isomerase | D-glucose-6-phosphate ⇌ beta-D-Glucose 6-phosphate | cytosol | 5.3.1.9 | NZ_AP017367_1_1253270_1251738 | -
rxn00552_c0: D-glucosamine-6-phosphate aminohydrolase (ketol isomerizing) | H2O + D-Glucosamine phosphate → NH3 + D-fructose-6-phosphate | cytosol | 3.5.99.6, 5.3.1.10 | NZ_AP017367_1_431364_432134 | -
rxn01169_c0: ATP:beta-D-glucose 6-phosphotransferase | beta-D-Glucose + ATP → H+ + ADP + beta-D-Glucose 6-phosphate | cytosol | 2.7.1.1, 2.7.1.2 | NZ_AP017367_1_584197_585234 | -
rxn01483_c0: Acetyl-CoA:D-glucosamine-6-phosphate N-acetyltransferase | Acetyl-CoA + D-Glucosamine phosphate → H+ + CoA + N-Acetyl-D-glucosamine 6-phosphate | cytosol | 2.3.1.4 | - | -
rxn01505_c0: N-Acetyl-D-glucosamine 1-phosphate 1,6-phosphomutase | N-Acetyl-D-glucosamine 6-phosphate ⇌ N-Acetyl-D-glucosamine1-phosphate | cytosol | 5.4.2.3, 2.7.5.2 | NZ_AP017367_1_300004_301347 | -
rxn00293_c0: UTP:N-acetyl-alpha-D-glucosamine-1-phosphate uridylyltransferase | UTP + N-Acetyl-D-glucosamine1-phosphate ⇌ PPi + UDP-N-acetylglucosamine | cytosol | 2.7.7.23 | NZ_AP017367_1_1589609_1590928 | -
rxn00295_c0: UDP-N-acetyl-D-glucosamine 4-epimerase | UDP-N-acetylglucosamine ⇌ UDP-N-acetyl-D-galactosamine | cytosol | 5.1.3.2 | NZ_AP017367_1_220727_221689 | -
rxn15061_c0: D-glucosamine-6-phosphate aminohydrolase (ketol isomerizing) | H2O + D-Glucosamine phosphate → NH3 + 6-O-phosphonato-beta-D-fructofuranose | cytosol | 3.5.99.6, 5.3.1.10 | NZ_AP017367_1_431364_432134 | -
rxn15364_c0: alpha-D-Glucose 6-phosphate ketol-isomerase | 6-O-phosphonato-alpha-D-glucopyranose ⇌ 6-O-phosphonato-beta-D-fructofuranose | cytosol | 5.3.1.9 | NZ_AP017367_1_1253270_1251738 | -
rxn15249_c0: ATP:alpha-D-glucose 6-phosphotransferase | ATP + ALPHA-D-GLUCOSE → H+ + ADP + 6-O-phosphonato-alpha-D-glucopyranose | cytosol | 2.7.1.1, 2.7.1.2 | NZ_AP017367_1_584197_585234 | -